One subsystem of AGORA2 Lactobacillus fermentum ATCC 14931, a genome-scale metabolic model of Lactobacillus fermentum ATCC 14931, version 2.01: 3 reactions and 9 genes.
Reactions are grouped by the subsystem they have in other AGORA2 strains.

1. prephenate dehydrogenase, EC 1.3.1.12
   NAD+ + Prephenate => 3-(4-hydroxyphenyl)pyruvate + CO2 + NADH  (cytoplasm)
   Genes: 525325.3.1245_15.peg

2. Tyrosine Transaminase, EC 2.6.1.1, 2.6.1.5, 2.6.1.57, 2.6.1.9
   2-Oxoglutarate + L-tyrosine <=> 3-(4-hydroxyphenyl)pyruvate + L-glutamate  (cytoplasm)
   Genes: 525325.3.1071_21.peg or 525325.3.1247_21.peg or 525325.3.1299_21.peg or 525325.3.1713_21.peg or 525325.3.499_17_20.peg or 525325.3.499_17_20.peg or 525325.3.626_18.peg or 525325.3.991_21.peg

3. PrephenateNADP+ oxidoreductase(decarboxylating), EC 1.3.1.13
   NADP+ + Prephenate => 3-(4-hydroxyphenyl)pyruvate + CO2 + NADPH  (cytoplasm)
   Genes: 525325.3.peg.1245

Subsystem: Tyrosine metabolism